Cobalamin transport and metabolism - Lysinibacillus sp. SGAir0095
KEGG pathway lyg04980
Organism: Lysinibacillus sp. SGAir0095 (Prokaryotes > Bacteria > Bacilli > Lysinibacillus)
Projected from a reference pathway through KEGG orthologs, so not all of it need apply to this organism.
Class: Organismal Systems > Digestive system

[Interactions and regulation (reference wiring, genes placed by orthology)]
- C1N55_12250 [MMAB]/C1N55_04115 [MMAB] activates Cob(II)alamin by binding.
- Cobamide coenzyme activates C1N55_11690 [MUT]/C1N55_11695 [MUT].
- Cobamide coenzyme binds C1N55_11685 [MMAA].
- C1N55_11685 [MMAA] binds C1N55_11690 [MUT]/C1N55_11695 [MUT].

[Genes]
- C1N55_12250: hypothetical protein [K00798; EC 2.5.1.17]
- C1N55_04115: ATP:cob(I)alamin adenosyltransferase [K00798; EC 2.5.1.17]
- C1N55_11685: methylmalonyl Co-A mutase-associated GTPase MeaB [K07588; EC 3.6.5.-]
- C1N55_11690: methylmalonyl-CoA mutase [K01847; EC 5.4.99.2]
- C1N55_11695: methylmalonyl-CoA mutase [K01847; EC 5.4.99.2]
- metH (C1N55_18095): methionine synthase [K00548; EC 2.1.1.13]
